Exchange and demand reactions in Herminiimonas arsenicoxydans
Subsystem of KBase model GCF_000026125.1, a genome-scale metabolic model of Herminiimonas arsenicoxydans. It holds 79 reactions.

Boundary reactions, extracellular space, leaves the system: Arsenate; Gly-Gln; CO2; Succinate; Vitamin B12r; Fumarate; Gly-Tyr; Gly-Phe; ala-L-asp-L; Gly-Cys; Gly-Leu; ala-L-glu-L; L-Lysine; L-Aspartate; Salicin; Sorbitol; Dulcose; L-Isoleucine; D-Mannose; Hg2+; gly-glu-L; D-Mannitol; Sucrose; met-L-ala-L; L-Lactate; Maltose; gly-asn-L; Ala-His; Ursin; Gly-Met; Taurine; Choline; L-Leucine; Cys-Gly; Spermidine; Urea; ala-L-Thr-L; Formate; H2S2O3; L-Malate; 4-Hydroxy-benzylalcohol; Ala-Gln; L-Valine; Cd2+; Arsenite; Cbl; L-alanylglycine; Ala-Leu; chromate; gly-pro-L; L-Glutamate; GLUM; PPi; Putrescine; Pb; N-Acetyl-D-glucosamine; gly-asp-L; TRHL; Vitamin B12; D-Fructose.
Boundary reactions, extracellular space, both ways: Fe2+; Co2+; Mg; Zn2+; Cl-; Mn2+; fe3; D-Glucose; NH3; Phosphate; Ca2+; K+; O2; H+; H2O; Cu2+; Sulfate.
Boundary reactions, cytosol, leaves the system: S-Adenosyl-4-methylthio-2-oxobutanoate; Biomass.